SRR22360833_bin.13 (ParkinsonLab/Chicken_microbiome): pyridoxal 5'-phosphate biosynthesis I
Organism: an organism or community that the file does not name
4 reactions and 3 genes.

1. D-erythrose 4-phosphate:NAD+ oxidoreductase (rxn01331_c0), EC 1.2.1.72
   H2O + NAD + D-Erythrose4-phosphate <-> 2 H+ + NADH + 4-Phosphoerythronate  (cytosol)
   Genes: k141_68374_210_1220

2. 3-Phosphoserine:2-oxoglutarate aminotransferase (rxn02914_c0), EC 2.6.1.52
   2-Oxoglutarate + phosphoserine <-> L-Glutamate + 3-Phosphonooxypyruvate  (cytosol)
   Genes: k141_168770_7550_6480

3. O-Phospho-4-hydroxy-L-threonine:2-oxoglutarate aminotransferase (rxn03445_c0), EC 2.6.1.52
   2-Oxoglutarate + 4-(Phosphonooxy)-threonine <-> L-Glutamate + 2-Oxo-3-hydroxy-4-phosphobutanoate  (cytosol)
   Genes: k141_168770_7550_6480

4. 1-Deoxy-D-xylulose-5-phosphate pyruvate-lyase (carboxylating) (rxn03909_c0), EC 2.2.1.7, 4.1.3.37
   H+ + Pyruvate + Glyceraldehyde3-phosphate -> CO2 + 1-deoxy-D-xylulose5-phosphate  (cytosol)
   Genes: k141_23078_6657_8504

Genes: k141_68374_210_1220, k141_168770_7550_6480, k141_23078_6657_8504